One subsystem of 471189.9 (emmamglass/ProbioticsAndWomensHealth), a genome-scale metabolic model of Gordonibacter pamelaeae: 16 reactions and 17 genes.
The model file names no subsystems; reactions are grouped by the subsystem or pathway that their identifiers have in BiGG, VMH, KEGG or MetaCyc, so a group may be only a fragment of its pathway.
Gene identifiers with a prefix, such as gpa:GPA_32690, appear to be sequence matches in KEGG and can belong to other species.

reaction | equation | compartment | EC | gene rule | PMID
5-phosphoribose isomerase | ribose-5-phosphate ⇌ D-Ribulose5-phosphate | cytosol | 5.3.1.6 | gpa:GPA_32690 | -
Phosphogluconate Dehydrogenase (Decarboxylating) | NADP + 6-Phospho-D-gluconate ⇌ NADPH + CO2 + D-Ribulose5-phosphate | cytosol | 1.1.1.351, 1.1.1.44 | snu:SPNA45_01674 or mkr:MKOR_00050 | -
Erythrose-4-Phosphate Epimerase | D-Ribulose5-phosphate ⇌ D-Xylulose5-phosphate | cytosol | 5.1.3.1 | ele:Elen_1346 | -
Transketolase | D-Xylulose5-phosphate + alpha-D-Ribose 5-phosphate ⇌ Glyceraldehyde3-phosphate + Sedoheptulose7-phosphate | cytosol | 2.2.1.1 | gpa:GPA_00770 or ele:Elen_1997 | -
D-Fructose 6-phosphate:D-glyceraldehyde-3-phosphate glycolaldehyde transferase | D-Xylulose5-phosphate + D-Erythrose4-phosphate ⇌ 6-O-phosphonato-beta-D-fructofuranose + Glyceraldehyde3-phosphate | cytosol | 2.2.1.1 | gpa:GPA_00770 or ele:Elen_1997 | -
2-Deoxy-D-Ribose-5-Phosphate Acetaldehyde-Lyase (D-Glyceraldehyde-3-Phosphate-Forming) | deoxyribose-5-phosphate ⇌ Acetaldehyde + Glyceraldehyde3-phosphate | cytosol | 4.1.2.4 | tid:Thein_0176 | -
Transaldolase | Glyceraldehyde3-phosphate + Sedoheptulose7-phosphate ⇌ D-fructose-6-phosphate + D-Erythrose4-phosphate | cytosol | 2.2.1.2 | eyy:EGYY_20000 | -
6-Phosphogluconolactonase | 6-phospho-D-glucono-1-5-lactone + H2O ⇌ 6-Phospho-D-gluconate + H+ | cytosol | 3.1.1.31 | gpa:GPA_17970 | -
5-phosphoribose pyrophosphorylase | ATP + ribose-5-phosphate ⇌ AMP + H+ + PRPP | cytosol | 2.7.6.1 | gpa:GPA_16510 | -
Phosphoglucomutase | Ribose 1-phosphate ⇌ alpha-D-Ribose 5-phosphate | cytosol | 5.4.2.2, 5.4.2.7 | salx:SALLE_v1c03860 or glo:Glov_1605 | -
glyceraldehyde ferredoxin oxidoreductase | H2O + D-Glyceraldehyde + Oxidizedferredoxin ⇌ 3 H+ + Glycerate + Reducedferredoxin | cytosol | 1.2.7.5 | gpa:GPA_25520 or ele:Elen_2089 | -
ATP:(R)-glycerate 2-phosphotransferase | ATP + Glycerate ⇌ ADP + H+ + 2-Phospho-D-glycerate | cytosol | 2.7.1.-, 2.7.1.165, 2.7.1.31 | caer:CSV91_07250 | -
beta-D-Glucose:NADP+ 1-oxoreductase | NADP + beta-D-Glucose ⇌ NADPH + H+ + Gluconolactone | cytosol | 1.1.1.119, 1.1.1.47 | gpa:GPA_17990 | -
D-Glucono-1,5-lactone lactonohydrolase | Gluconolactone + H2O ⇌ GLCN + H+ | cytosol | 3.1.1.17 | paby:Ga0080574_TMP463 | -
beta-D-Glucose:NAD+ 1-oxoreductase | NAD + beta-D-Glucose ⇌ NADH + H+ + Gluconolactone | cytosol | 1.1.1.118, 1.1.1.47 | gpa:GPA_17990 | -
2-Deoxy-D-ribose 1-phosphate 1,5-phosphomutase | deoxyribose-1-phosphate ⇌ deoxyribose-5-phosphate | cytosol | 5.4.2.7 | - | -

Genes: gpa:GPA_00770, ele:Elen_1997, paby:Ga0080574_TMP463, gpa:GPA_32690, gpa:GPA_17970, gpa:GPA_16510, snu:SPNA45_01674, mkr:MKOR_00050, salx:SALLE_v1c03860, glo:Glov_1605, tid:Thein_0176, gpa:GPA_25520, ele:Elen_2089, caer:CSV91_07250, eyy:EGYY_20000, ele:Elen_1346, gpa:GPA_17990

Subsystem: Pentose phosphate pathway